modelSbo (franciscozorrilla/Chalmers-iGEM2018): Steroid biosynthesis
Organism: an organism or community that the file does not name
115 reactions and 26 genes.

- oleoyl-CoA + episterol <=> CoA + episteryl oleate in the endoplasmic reticulum membrane. acyl-CoA:sterol acyltransferase (oleoyl-CoA:episterol), ER membrane (EC 2.3.1.26), encoded by KQC41335.1 or KQC45231.1. Included by getModelFromHomology
- oleoyl-CoA + ergosterol <=> CoA + ergosteryl oleate in the endoplasmic reticulum membrane. acyl-CoA:sterol acyltransferase (oleoyl-CoA:ergosterol), ER membrane (EC 2.3.1.26), encoded by KQC41335.1 or KQC45231.1. Included by getModelFromHomology
- oleoyl-CoA + fecosterol <=> CoA + fecosteryl oleate in the endoplasmic reticulum membrane. acyl-CoA:sterol acyltransferase (oleoyl-CoA:fecosterol), ER membrane (EC 2.3.1.26), encoded by KQC41335.1 or KQC45231.1. Included by getModelFromHomology
- oleoyl-CoA + lanosterol <=> CoA + lanosteryl oleate in the endoplasmic reticulum membrane. acyl-CoA:sterol acyltransferase (oleoyl-CoA:lanosterol), ER membrane (EC 2.3.1.26), encoded by KQC41335.1 or KQC45231.1. Included by getModelFromHomology
- oleoyl-CoA + zymosterol <=> CoA + zymosteryl oleate in the endoplasmic reticulum membrane. acyl-CoA:sterol acyltransferase (oleoyl-CoA:zymosterol), ER membrane (EC 2.3.1.26), encoded by KQC41335.1 or KQC45231.1. Included by getModelFromHomology
- palmitoleoyl-CoA(4-) + episterol <=> CoA + episteryl palmitoleate in the endoplasmic reticulum membrane. acyl-CoA:sterol acyltransferase (palmitoleoyl-CoA:episterol), ER membrane (EC 2.3.1.26), encoded by KQC41335.1 or KQC45231.1. Included by getModelFromHomology
- palmitoleoyl-CoA(4-) + ergosterol <=> CoA + ergosteryl palmitoleate in the endoplasmic reticulum membrane. acyl-CoA:sterol acyltransferase (palmitoleoyl-CoA:ergosterol), ER membrane (EC 2.3.1.26), encoded by KQC41335.1 or KQC45231.1. Included by getModelFromHomology
- palmitoleoyl-CoA(4-) + fecosterol <=> CoA + fecosteryl palmitoleate in the endoplasmic reticulum membrane. acyl-CoA:sterol acyltransferase (palmitoleoyl-CoA:fecosterol), ER membrane (EC 2.3.1.26), encoded by KQC41335.1 or KQC45231.1. Included by getModelFromHomology
- palmitoleoyl-CoA(4-) + lanosterol <=> CoA + lanosteryl palmitoleate in the endoplasmic reticulum membrane. acyl-CoA:sterol acyltransferase (palmitoleoyl-CoA:lanosterol), ER membrane (EC 2.3.1.26), encoded by KQC41335.1 or KQC45231.1. Included by getModelFromHomology
- palmitoleoyl-CoA(4-) + zymosterol <=> CoA + zymosteryl palmitoleate in the endoplasmic reticulum membrane. acyl-CoA:sterol acyltransferase (palmitoleoyl-CoA:zymosterol), ER membrane (EC 2.3.1.26), encoded by KQC41335.1 or KQC45231.1. Included by getModelFromHomology
- ergosta-5,7,22,24(28)-tetraen-3beta-ol + H+ + NADPH => ergosterol + NADP(+) in the endoplasmic reticulum. C-s24 sterol reductase (EC 1.3.1.71), encoded by KQC43889.1. Included by getModelFromHomology
- (S)-2,3-epoxysqualene => lanosterol in the cytoplasm. lanosterol synthase (EC 5.4.99.7), encoded by KQC43501.1. Included by getModelFromHomology
- 2 H+ + lanosterol + 3 NADPH + 3 oxygen => 4,4-dimethyl-5alpha-cholesta-8,14,24-trien-3beta-ol + formate + 4 H2O + 3 NADP(+) in the cytoplasm. cytochrome P450 lanosterol 14-alpha-demethylase (NADP) (EC 1.14.13.70, 1.6.2.4), encoded by KQC43566.1 and KQC43530.1. Included by getModelFromHomology
- 4,4-dimethyl-5alpha-cholesta-8,14,24-trien-3beta-ol + H+ + NADPH => 14-demethyllanosterol + NADP(+) in the cytoplasm. C-14 sterol reductase (EC 1.3.1.70), encoded by KQC41594.1. Included by getModelFromHomology
- 14-demethyllanosterol + 3 H+ + 3 NADPH + 3 oxygen => 4beta-methylzymosterol-4alpha-carboxylic acid + 4 H2O + 3 NADP(+) in the cytoplasm. C-4 sterol methyl oxidase (4,4-dimethylzymosterol) (EC 1.14.13.72), encoded by KQC43825.1. Included by getModelFromHomology
- 4beta-methylzymosterol-4alpha-carboxylic acid + NAD => 3-dehydro-4-methylzymosterol + CO2 + H+ + NADH in the cytoplasm. C-3 sterol dehydrogenase (4-methylzymosterol) (EC 1.1.1.170), encoded by KQC43879.1. Included by getModelFromHomology
- 3-dehydro-4-methylzymosterol + H+ + NADPH => 4alpha-methylzymosterol + NADP(+) in the cytoplasm. C-3 sterol keto reductase (4-methylzymosterol) (EC 1.1.1.270), encoded by KQC42223.1. Included by getModelFromHomology
- 4alpha-methylzymosterol + H+ + NADPH + oxygen => H2O + NADP(+) + zymosterol intermediate 1a in the cytoplasm. C-4 methyl sterol oxidase (EC 1.14.13.72), encoded by KQC43825.1. Included by getModelFromHomology
- NADP(+) + zymosterol intermediate 1c => CO2 + H+ + NADPH + zymosterol intermediate 2 in the cytoplasm. C-3 sterol dehydrogenase (EC 1.1.1.170), encoded by KQC43879.1. Included by getModelFromHomology
- H+ + NADPH + zymosterol intermediate 2 => NADP(+) + zymosterol in the cytoplasm. C-3 sterol keto reductase (zymosterol) (EC 1.1.1.270), encoded by KQC42223.1. Included by getModelFromHomology
- S-adenosyl-L-methionine + zymosterol => fecosterol + H+ + S-adenosyl-L-homocysteine in the cytoplasm. S-adenosyl-methionine delta-24-sterol-c-methyltransferase (EC 2.1.1.41), encoded by KQC41761.1. Included by getModelFromHomology
- fecosterol => episterol in the cytoplasm. C-8 sterol isomerase (EC 5.-.-.-), encoded by KQC41952.1. Included by getModelFromHomology
- episterol + H+ + NADPH + oxygen => ergosta-5,7,24(28)-trien-3beta-ol + 2 H2O + NADP(+) in the cytoplasm. C-5 sterol desaturase (EC 1.14.19.20), encoded by KQC42180.1. Included by getModelFromHomology
- ergosta-5,7,24(28)-trien-3beta-ol + H+ + NADPH + oxygen => ergosta-5,7,22,24(28)-tetraen-3beta-ol + 2 H2O + NADP(+) in the cytoplasm. C-22 sterol desaturase (NADP) (EC 1.14.19.41), encoded by KQC41780.1. Included by getModelFromHomology
- H+ + NADPH + oxygen + zymosterol intermediate 1a => 2 H2O + NADP(+) + zymosterol intermediate 1b in the cytoplasm. C-4 methyl sterol oxidase (EC 1.14.13.72), encoded by KQC43825.1. Included by getModelFromHomology
- H+ + NADPH + oxygen + zymosterol intermediate 1b => H2O + NADP(+) + zymosterol intermediate 1c in the cytoplasm. C-4 methyl sterol oxidase (EC 1.14.13.72), encoded by KQC43825.1. Included by getModelFromHomology
- H+ + NADH + oxygen + squalene => (S)-2,3-epoxysqualene + H2O + NAD in the endoplasmic reticulum. squalene epoxidase (NAD) (EC 1.14.14.17), encoded by KQC43721.1. Included by getModelFromHomology
- H+ + NADPH + oxygen + squalene => (S)-2,3-epoxysqualene + H2O + NADP(+) in the endoplasmic reticulum. squalene epoxidase (NADP) (EC 1.14.14.17), encoded by KQC43721.1. Included by getModelFromHomology
- 2 farnesyl diphosphate + H+ + NADPH => 2 diphosphate + NADP(+) + squalene in the cytoplasm. squalene synthase (EC 2.5.1.21), encoded by KQC43388.1. Included by getModelFromHomology
- oleoyl-CoA + 1-acyl-sn-glycerol 3-phosphate (16:0) => CoA + phosphatidate (1-16:0, 2-18:1) in the lipid particle. 1-acyl-sn-glycerol-3-phosphate acyltransferase (1-16:0, 2-18:1), lipid particle (EC 2.3.1.51, 3.1.1.3), encoded by KQC41069.1 or KQC42546.1 or KQC45008.1. Included by getModelFromHomology
- oleoyl-CoA + 1-acyl-sn-glycerol 3-phosphate (16:1) => CoA + phosphatidate (1-16:1, 2-18:1) in the lipid particle. 1-acyl-sn-glycerol-3-phosphate acyltransferase (1-16:1, 2-18:1), lipid particle (EC 2.3.1.51, 3.1.1.3), encoded by KQC41069.1 or KQC42546.1 or KQC45008.1. Included by getModelFromHomology
- oleoyl-CoA + 1-acyl-sn-glycerol 3-phosphate (18:0) => CoA + phosphatidate (1-18:0, 2-18:1) in the lipid particle. 1-acyl-sn-glycerol-3-phosphate acyltransferase (1-18:0, 2-18:1), lipid particle (EC 2.3.1.51, 3.1.1.3), encoded by KQC41069.1 or KQC42546.1 or KQC45008.1. Included by getModelFromHomology
- oleoyl-CoA + 1-acyl-sn-glycerol 3-phosphate (18:1) => CoA + phosphatidate (1-18:1, 2-18:1) in the lipid particle. 1-acyl-sn-glycerol-3-phosphate acyltransferase (1-18:1, 2-18:1), lipid particle (EC 2.3.1.51, 3.1.1.3), encoded by KQC41069.1 or KQC42546.1 or KQC45008.1. Included by getModelFromHomology
- palmitoyl-CoA + diglyceride (1-16:0, 2-16:1) => CoA + triglyceride (1-16:0, 2-16:1, 3-16:0) in the endoplasmic reticulum membrane. diacylglycerol acyltransferase (1-16:0, 2-16:1, 3-16:0), ER membrane (EC 2.3.1.20, 2.3.1.22, 2.3.1.26), encoded by KQC40924.1 or KQC41335.1 or KQC45231.1. Included by getModelFromHomology
- palmitoyl-CoA + diglyceride (1-16:0, 2-18:1) => CoA + triglyceride (1-16:0, 2-18:1, 3-16:0) in the endoplasmic reticulum membrane. diacylglycerol acyltransferase (1-16:0, 2-18:1, 3-16:0), ER membrane (EC 2.3.1.20, 2.3.1.22, 2.3.1.26), encoded by KQC40924.1 or KQC41335.1 or KQC45231.1. Included by getModelFromHomology
- palmitoyl-CoA + diglyceride (1-16:1, 2-16:1) => CoA + triglyceride (1-16:1, 2-16:1, 3-16:0) in the endoplasmic reticulum membrane. diacylglycerol acyltransferase (1-16:1, 2-16:1, 3-16:0), ER membrane (EC 2.3.1.20, 2.3.1.22, 2.3.1.26), encoded by KQC40924.1 or KQC41335.1 or KQC45231.1. Included by getModelFromHomology
- palmitoyl-CoA + diglyceride (1-16:1, 2-18:1) => CoA + triglyceride (1-16:1, 2-18:1, 3-16:0) in the endoplasmic reticulum membrane. diacylglycerol acyltransferase (1-16:1, 2-18:1, 3-16:0), ER membrane (EC 2.3.1.20, 2.3.1.22, 2.3.1.26), encoded by KQC40924.1 or KQC41335.1 or KQC45231.1. Included by getModelFromHomology
- palmitoyl-CoA + diglyceride (1-18:0, 2-16:1) => CoA + triglyceride (1-18:0, 2-16:1, 3-16:0) in the endoplasmic reticulum membrane. diacylglycerol acyltransferase (1-18:0, 2-16:1, 3-16:0), ER membrane (EC 2.3.1.20, 2.3.1.22, 2.3.1.26), encoded by KQC40924.1 or KQC41335.1 or KQC45231.1. Included by getModelFromHomology
- palmitoyl-CoA + diglyceride (1-18:0, 2-18:1) => CoA + triglyceride (1-18:0, 2-18:1, 3-16:0) in the endoplasmic reticulum membrane. diacylglycerol acyltransferase (1-18:0, 2-18:1, 3-16:0), ER membrane (EC 2.3.1.20, 2.3.1.22, 2.3.1.26), encoded by KQC40924.1 or KQC41335.1 or KQC45231.1. Included by getModelFromHomology
- palmitoyl-CoA + diglyceride (1-18:1, 2-16:1) => CoA + triglyceride (1-18:1, 2-16:1, 3-16:0) in the endoplasmic reticulum membrane. diacylglycerol acyltransferase (1-18:1, 2-16:1, 3-16:0), ER membrane (EC 2.3.1.20, 2.3.1.22, 2.3.1.26), encoded by KQC40924.1 or KQC41335.1 or KQC45231.1. Included by getModelFromHomology
- palmitoyl-CoA + diglyceride (1-18:1, 2-18:1) => CoA + triglyceride (1-18:1, 2-18:1, 3-16:0) in the endoplasmic reticulum membrane. diacylglycerol acyltransferase (1-18:1, 2-18:1, 3-16:0), ER membrane (EC 2.3.1.20, 2.3.1.22, 2.3.1.26), encoded by KQC40924.1 or KQC41335.1 or KQC45231.1. Included by getModelFromHomology
- palmitoleoyl-CoA(4-) + diglyceride (1-16:0, 2-16:1) => CoA + triglyceride (1-16:0, 2-16:1, 3-16:1) in the endoplasmic reticulum membrane. diacylglycerol acyltransferase (1-16:0, 2-16:1, 3-16:1), ER membrane (EC 2.3.1.20, 2.3.1.22, 2.3.1.26), encoded by KQC40924.1 or KQC41335.1 or KQC45231.1. Included by getModelFromHomology
- palmitoleoyl-CoA(4-) + diglyceride (1-16:0, 2-18:1) => CoA + triglyceride (1-16:0, 2-18:1, 3-16:1) in the endoplasmic reticulum membrane. diacylglycerol acyltransferase (1-16:0, 2-18:1, 3-16:1), ER membrane (EC 2.3.1.20, 2.3.1.22, 2.3.1.26), encoded by KQC40924.1 or KQC41335.1 or KQC45231.1. Included by getModelFromHomology
- palmitoleoyl-CoA(4-) + diglyceride (1-16:1, 2-16:1) => CoA + triglyceride (1-16:1, 2-16:1, 3-16:1) in the endoplasmic reticulum membrane. diacylglycerol acyltransferase (1-16:1, 2-16:1, 3-16:1), ER membrane (EC 2.3.1.20, 2.3.1.22, 2.3.1.26), encoded by KQC40924.1 or KQC41335.1 or KQC45231.1. Included by getModelFromHomology
- palmitoleoyl-CoA(4-) + diglyceride (1-16:1, 2-18:1) => CoA + triglyceride (1-16:1, 2-18:1, 3-16:1) in the endoplasmic reticulum membrane. diacylglycerol acyltransferase (1-16:1, 2-18:1, 3-16:1), ER membrane (EC 2.3.1.20, 2.3.1.22, 2.3.1.26), encoded by KQC40924.1 or KQC41335.1 or KQC45231.1. Included by getModelFromHomology
- palmitoleoyl-CoA(4-) + diglyceride (1-18:0, 2-16:1) => CoA + triglyceride (1-18:0, 2-16:1, 3-16:1) in the endoplasmic reticulum membrane. diacylglycerol acyltransferase (1-18:0, 2-16:1, 3-16:1), ER membrane (EC 2.3.1.20, 2.3.1.22, 2.3.1.26), encoded by KQC40924.1 or KQC41335.1 or KQC45231.1. Included by getModelFromHomology
- palmitoleoyl-CoA(4-) + diglyceride (1-18:0, 2-18:1) => CoA + triglyceride (1-18:0, 2-18:1, 3-16:1) in the endoplasmic reticulum membrane. diacylglycerol acyltransferase (1-18:0, 2-18:1, 3-16:1), ER membrane (EC 2.3.1.20, 2.3.1.22, 2.3.1.26), encoded by KQC40924.1 or KQC41335.1 or KQC45231.1. Included by getModelFromHomology
- palmitoleoyl-CoA(4-) + diglyceride (1-18:1, 2-16:1) => CoA + triglyceride (1-18:1, 2-16:1, 3-16:1) in the endoplasmic reticulum membrane. diacylglycerol acyltransferase (1-18:1, 2-16:1, 3-16:1), ER membrane (EC 2.3.1.20, 2.3.1.22, 2.3.1.26), encoded by KQC40924.1 or KQC41335.1 or KQC45231.1. Included by getModelFromHomology
- palmitoleoyl-CoA(4-) + diglyceride (1-18:1, 2-18:1) => CoA + triglyceride (1-18:1, 2-18:1, 3-16:1) in the endoplasmic reticulum membrane. diacylglycerol acyltransferase (1-18:1, 2-18:1, 3-16:1), ER membrane (EC 2.3.1.20, 2.3.1.22, 2.3.1.26), encoded by KQC40924.1 or KQC41335.1 or KQC45231.1. Included by getModelFromHomology
- stearoyl-CoA + diglyceride (1-16:0, 2-16:1) => CoA + triglyceride (1-16:0, 2-16:1, 3-18:0) in the endoplasmic reticulum membrane. diacylglycerol acyltransferase (1-16:0, 2-16:1, 3-18:0), ER membrane (EC 2.3.1.20, 2.3.1.22, 2.3.1.26), encoded by KQC40924.1 or KQC41335.1 or KQC45231.1. Included by getModelFromHomology
- stearoyl-CoA + diglyceride (1-16:0, 2-18:1) => CoA + triglyceride (1-16:0, 2-18:1, 3-18:0) in the endoplasmic reticulum membrane. diacylglycerol acyltransferase (1-16:0, 2-18:1, 3-18:0), ER membrane (EC 2.3.1.20, 2.3.1.22, 2.3.1.26), encoded by KQC40924.1 or KQC41335.1 or KQC45231.1. Included by getModelFromHomology
- stearoyl-CoA + diglyceride (1-16:1, 2-16:1) => CoA + triglyceride (1-16:1, 2-16:1, 3-18:0) in the endoplasmic reticulum membrane. diacylglycerol acyltransferase (1-16:1, 2-16:1, 3-18:0), ER membrane (EC 2.3.1.20, 2.3.1.22, 2.3.1.26), encoded by KQC40924.1 or KQC41335.1 or KQC45231.1. Included by getModelFromHomology
- stearoyl-CoA + diglyceride (1-16:1, 2-18:1) => CoA + triglyceride (1-16:1, 2-18:1, 3-18:0) in the endoplasmic reticulum membrane. diacylglycerol acyltransferase (1-16:1, 2-18:1, 3-18:0), ER membrane (EC 2.3.1.20, 2.3.1.22, 2.3.1.26), encoded by KQC40924.1 or KQC41335.1 or KQC45231.1. Included by getModelFromHomology
- stearoyl-CoA + diglyceride (1-18:0, 2-16:1) => CoA + triglyceride (1-18:0, 2-16:1, 3-18:0) in the endoplasmic reticulum membrane. diacylglycerol acyltransferase (1-18:0, 2-16:1, 3-18:0), ER membrane (EC 2.3.1.20, 2.3.1.22, 2.3.1.26), encoded by KQC40924.1 or KQC41335.1 or KQC45231.1. Included by getModelFromHomology
- stearoyl-CoA + diglyceride (1-18:0, 2-18:1) => CoA + triglyceride (1-18:0, 2-18:1, 3-18:0) in the endoplasmic reticulum membrane. diacylglycerol acyltransferase (1-18:0, 2-18:1, 3-18:0), ER membrane (EC 2.3.1.20, 2.3.1.22, 2.3.1.26), encoded by KQC40924.1 or KQC41335.1 or KQC45231.1. Included by getModelFromHomology
- stearoyl-CoA + diglyceride (1-18:1, 2-16:1) => CoA + triglyceride (1-18:1, 2-16:1, 3-18:0) in the endoplasmic reticulum membrane. diacylglycerol acyltransferase (1-18:1, 2-16:1, 3-18:0), ER membrane (EC 2.3.1.20, 2.3.1.22, 2.3.1.26), encoded by KQC40924.1 or KQC41335.1 or KQC45231.1. Included by getModelFromHomology
- stearoyl-CoA + diglyceride (1-18:1, 2-18:1) => CoA + triglyceride (1-18:1, 2-18:1, 3-18:0) in the endoplasmic reticulum membrane. diacylglycerol acyltransferase (1-18:1, 2-18:1, 3-18:0), ER membrane (EC 2.3.1.20, 2.3.1.22, 2.3.1.26), encoded by KQC40924.1 or KQC41335.1 or KQC45231.1. Included by getModelFromHomology
- oleoyl-CoA + diglyceride (1-16:0, 2-16:1) => CoA + triglyceride (1-16:0, 2-16:1, 3-18:1) in the endoplasmic reticulum membrane. diacylglycerol acyltransferase (1-16:0, 2-16:1, 3-18:1), ER membrane (EC 2.3.1.20, 2.3.1.22, 2.3.1.26), encoded by KQC40924.1 or KQC41335.1 or KQC45231.1. Included by getModelFromHomology
- oleoyl-CoA + diglyceride (1-16:0, 2-18:1) => CoA + triglyceride (1-16:0, 2-18:1, 3-18:1) in the endoplasmic reticulum membrane. diacylglycerol acyltransferase (1-16:0, 2-18:1, 3-18:1), ER membrane (EC 2.3.1.20, 2.3.1.22, 2.3.1.26), encoded by KQC40924.1 or KQC41335.1 or KQC45231.1. Included by getModelFromHomology
- oleoyl-CoA + diglyceride (1-16:1, 2-16:1) => CoA + triglyceride (1-16:1, 2-16:1, 3-18:1) in the endoplasmic reticulum membrane. diacylglycerol acyltransferase (1-16:1, 2-16:1, 3-18:1), ER membrane (EC 2.3.1.20, 2.3.1.22, 2.3.1.26), encoded by KQC40924.1 or KQC41335.1 or KQC45231.1. Included by getModelFromHomology
- oleoyl-CoA + diglyceride (1-16:1, 2-18:1) => CoA + triglyceride (1-16:1, 2-18:1, 3-18:1) in the endoplasmic reticulum membrane. diacylglycerol acyltransferase (1-16:1, 2-18:1, 3-18:1), ER membrane (EC 2.3.1.20, 2.3.1.22, 2.3.1.26), encoded by KQC40924.1 or KQC41335.1 or KQC45231.1. Included by getModelFromHomology
- oleoyl-CoA + diglyceride (1-18:0, 2-16:1) => CoA + triglyceride (1-18:0, 2-16:1, 3-18:1) in the endoplasmic reticulum membrane. diacylglycerol acyltransferase (1-18:0, 2-16:1, 3-18:1), ER membrane (EC 2.3.1.20, 2.3.1.22, 2.3.1.26), encoded by KQC40924.1 or KQC41335.1 or KQC45231.1. Included by getModelFromHomology
- oleoyl-CoA + diglyceride (1-18:0, 2-18:1) => CoA + triglyceride (1-18:0, 2-18:1, 3-18:1) in the endoplasmic reticulum membrane. diacylglycerol acyltransferase (1-18:0, 2-18:1, 3-18:1), ER membrane (EC 2.3.1.20, 2.3.1.22, 2.3.1.26), encoded by KQC40924.1 or KQC41335.1 or KQC45231.1. Included by getModelFromHomology
- oleoyl-CoA + diglyceride (1-18:1, 2-16:1) => CoA + triglyceride (1-18:1, 2-16:1, 3-18:1) in the endoplasmic reticulum membrane. diacylglycerol acyltransferase (1-18:1, 2-16:1, 3-18:1), ER membrane (EC 2.3.1.20, 2.3.1.22, 2.3.1.26), encoded by KQC40924.1 or KQC41335.1 or KQC45231.1. Included by getModelFromHomology
- oleoyl-CoA + diglyceride (1-18:1, 2-18:1) => CoA + triglyceride (1-18:1, 2-18:1, 3-18:1) in the endoplasmic reticulum membrane. diacylglycerol acyltransferase (1-18:1, 2-18:1, 3-18:1), ER membrane (EC 2.3.1.20, 2.3.1.22, 2.3.1.26), encoded by KQC40924.1 or KQC41335.1 or KQC45231.1. Included by getModelFromHomology
- ergosteryl palmitoleate + H2O => ergosterol + H+ + palmitoleate in the lipid particle. ergosteryl ester hydrolase (16:1), lipid particle (EC 3.1.1.13), encoded by KQC42118.1 or KQC42147.1 or KQC42754.1. Included by getModelFromHomology
- H2O + ergosteryl oleate => ergosterol + H+ + oleate in the lipid particle. ergosteryl ester hydrolase (18:1), lipid particle (EC 3.1.1.13), encoded by KQC42118.1 or KQC42147.1 or KQC42754.1. Included by getModelFromHomology
- triglyceride (1-16:0, 2-16:1, 3-16:0) + H2O => H+ + palmitate + diglyceride (1-16:0, 2-16:1) in the lipid particle. TAG lipase (1-16:0, 2-16:1, 3-16:0), lipid particle (EC 3.1.1.-, 3.1.1.3), encoded by KQC41069.1 or KQC42058.1 or KQC42546.1 or KQC45218.1 or KQC45605.1. Included by getModelFromHomology
- triglyceride (1-16:0, 2-16:1, 3-16:1) + H2O => H+ + palmitoleate + diglyceride (1-16:0, 2-16:1) in the lipid particle. TAG lipase (1-16:0, 2-16:1, 3-16:1), lipid particle (EC 3.1.1.-, 3.1.1.3), encoded by KQC41069.1 or KQC42058.1 or KQC42546.1 or KQC45605.1. Included by getModelFromHomology
- triglyceride (1-16:0, 2-16:1, 3-18:0) + H2O => H+ + stearate + diglyceride (1-16:0, 2-16:1) in the lipid particle. TAG lipase (1-16:0, 2-16:1, 3-18:0), lipid particle (EC 3.1.1.-, 3.1.1.3), encoded by KQC41069.1 or KQC42058.1 or KQC42546.1 or KQC45605.1. Included by getModelFromHomology
- triglyceride (1-16:0, 2-16:1, 3-18:1) + H2O => H+ + oleate + diglyceride (1-16:0, 2-16:1) in the lipid particle. TAG lipase (1-16:0, 2-16:1, 3-18:1), lipid particle (EC 3.1.1.-, 3.1.1.3), encoded by KQC41069.1 or KQC42058.1 or KQC42546.1 or KQC45605.1. Included by getModelFromHomology
- triglyceride (1-16:1, 2-16:1, 3-16:0) + H2O => H+ + palmitate + diglyceride (1-16:1, 2-16:1) in the lipid particle. TAG lipase (1-16:1, 2-16:1, 3-16:0), lipid particle (EC 3.1.1.-, 3.1.1.3), encoded by KQC41069.1 or KQC42058.1 or KQC42546.1 or KQC45605.1. Included by getModelFromHomology
- triglyceride (1-16:1, 2-16:1, 3-16:1) + H2O => H+ + palmitoleate + diglyceride (1-16:1, 2-16:1) in the lipid particle. TAG lipase (1-16:1, 2-16:1, 3-16:1), lipid particle (EC 3.1.1.-, 3.1.1.3), encoded by KQC41069.1 or KQC42058.1 or KQC42546.1 or KQC45605.1. Included by getModelFromHomology
- triglyceride (1-16:1, 2-16:1, 3-18:0) + H2O => H+ + stearate + diglyceride (1-16:1, 2-16:1) in the lipid particle. TAG lipase (1-16:1, 2-16:1, 3-18:0), lipid particle (EC 3.1.1.-, 3.1.1.3), encoded by KQC41069.1 or KQC42058.1 or KQC42546.1 or KQC45605.1. Included by getModelFromHomology
- triglyceride (1-16:1, 2-16:1, 3-18:1) + H2O => H+ + oleate + diglyceride (1-16:1, 2-16:1) in the lipid particle. TAG lipase (1-16:1, 2-16:1, 3-18:1), lipid particle (EC 3.1.1.-, 3.1.1.3), encoded by KQC41069.1 or KQC42058.1 or KQC42546.1 or KQC45605.1. Included by getModelFromHomology
- triglyceride (1-18:0, 2-16:1, 3-16:0) + H2O => H+ + palmitate + diglyceride (1-18:0, 2-16:1) in the lipid particle. TAG lipase (1-18:0, 2-16:1, 3-16:0), lipid particle (EC 3.1.1.-, 3.1.1.3), encoded by KQC41069.1 or KQC42058.1 or KQC42546.1 or KQC45605.1. Included by getModelFromHomology
- triglyceride (1-18:0, 2-16:1, 3-16:1) + H2O => H+ + palmitoleate + diglyceride (1-18:0, 2-16:1) in the lipid particle. TAG lipase (1-18:0, 2-16:1, 3-16:1), lipid particle (EC 3.1.1.-, 3.1.1.3), encoded by KQC41069.1 or KQC42058.1 or KQC42546.1 or KQC45605.1. Included by getModelFromHomology
- triglyceride (1-18:0, 2-16:1, 3-18:0) + H2O => H+ + stearate + diglyceride (1-18:0, 2-16:1) in the lipid particle. TAG lipase (1-18:0, 2-16:1, 3-18:0), lipid particle (EC 3.1.1.-, 3.1.1.3), encoded by KQC41069.1 or KQC42058.1 or KQC42546.1 or KQC45605.1. Included by getModelFromHomology
- triglyceride (1-18:0, 2-16:1, 3-18:1) + H2O => H+ + oleate + diglyceride (1-18:0, 2-16:1) in the lipid particle. TAG lipase (1-18:0, 2-16:1, 3-18:1), lipid particle (EC 3.1.1.-, 3.1.1.3), encoded by KQC41069.1 or KQC42058.1 or KQC42546.1 or KQC45605.1. Included by getModelFromHomology
- triglyceride (1-18:1, 2-16:1, 3-16:0) + H2O => H+ + palmitate + diglyceride (1-18:1, 2-16:1) in the lipid particle. TAG lipase (1-18:1, 2-16:1, 3-16:0), lipid particle (EC 3.1.1.-, 3.1.1.3), encoded by KQC41069.1 or KQC42058.1 or KQC42546.1 or KQC45605.1. Included by getModelFromHomology
- triglyceride (1-18:1, 2-16:1, 3-16:1) + H2O => H+ + palmitoleate + diglyceride (1-18:1, 2-16:1) in the lipid particle. TAG lipase (1-18:1, 2-16:1, 3-16:1), lipid particle (EC 3.1.1.-, 3.1.1.3), encoded by KQC41069.1 or KQC42058.1 or KQC42546.1 or KQC45605.1. Included by getModelFromHomology
- triglyceride (1-18:1, 2-16:1, 3-18:0) + H2O => H+ + stearate + diglyceride (1-18:1, 2-16:1) in the lipid particle. TAG lipase (1-18:1, 2-16:1, 3-18:0), lipid particle (EC 3.1.1.-, 3.1.1.3), encoded by KQC41069.1 or KQC42058.1 or KQC42546.1 or KQC45605.1. Included by getModelFromHomology
- triglyceride (1-18:1, 2-16:1, 3-18:1) + H2O => H+ + oleate + diglyceride (1-18:1, 2-16:1) in the lipid particle. TAG lipase (1-18:1, 2-16:1, 3-18:1), lipid particle (EC 3.1.1.-, 3.1.1.3), encoded by KQC41069.1 or KQC42058.1 or KQC42546.1 or KQC45605.1. Included by getModelFromHomology
- triglyceride (1-16:0, 2-18:1, 3-16:0) + H2O => H+ + palmitate + diglyceride (1-16:0, 2-18:1) in the lipid particle. TAG lipase (1-16:0, 2-18:1, 3-16:0), lipid particle (EC 3.1.1.-, 3.1.1.3), encoded by KQC41069.1 or KQC42058.1 or KQC42546.1 or KQC45605.1. Included by getModelFromHomology
- triglyceride (1-16:0, 2-18:1, 3-16:1) + H2O => H+ + palmitoleate + diglyceride (1-16:0, 2-18:1) in the lipid particle. TAG lipase (1-16:0, 2-18:1, 3-16:1), lipid particle (EC 3.1.1.-, 3.1.1.3), encoded by KQC41069.1 or KQC42058.1 or KQC42546.1 or KQC45605.1. Included by getModelFromHomology
- triglyceride (1-16:0, 2-18:1, 3-18:0) + H2O => H+ + stearate + diglyceride (1-16:0, 2-18:1) in the lipid particle. TAG lipase (1-16:0, 2-18:1, 3-18:0), lipid particle (EC 3.1.1.-, 3.1.1.3), encoded by KQC41069.1 or KQC42058.1 or KQC42546.1 or KQC45605.1. Included by getModelFromHomology
- triglyceride (1-16:0, 2-18:1, 3-18:1) + H2O => H+ + oleate + diglyceride (1-16:0, 2-18:1) in the lipid particle. TAG lipase (1-16:0, 2-18:1, 3-18:1), lipid particle (EC 3.1.1.-, 3.1.1.3), encoded by KQC41069.1 or KQC42058.1 or KQC42546.1 or KQC45605.1. Included by getModelFromHomology
- triglyceride (1-16:1, 2-18:1, 3-16:0) + H2O => H+ + palmitate + diglyceride (1-16:1, 2-18:1) in the lipid particle. TAG lipase (1-16:1, 2-18:1, 3-16:0), lipid particle (EC 3.1.1.-, 3.1.1.3), encoded by KQC41069.1 or KQC42058.1 or KQC42546.1 or KQC45605.1. Included by getModelFromHomology
- triglyceride (1-16:1, 2-18:1, 3-16:1) + H2O => H+ + palmitoleate + diglyceride (1-16:1, 2-18:1) in the lipid particle. TAG lipase (1-16:1, 2-18:1, 3-16:1), lipid particle (EC 3.1.1.-, 3.1.1.3), encoded by KQC41069.1 or KQC42058.1 or KQC42546.1 or KQC45605.1. Included by getModelFromHomology
- triglyceride (1-16:1, 2-18:1, 3-18:0) + H2O => H+ + stearate + diglyceride (1-16:1, 2-18:1) in the lipid particle. TAG lipase (1-16:1, 2-18:1, 3-18:0), lipid particle (EC 3.1.1.-, 3.1.1.3), encoded by KQC41069.1 or KQC42058.1 or KQC42546.1 or KQC45605.1. Included by getModelFromHomology
- triglyceride (1-16:1, 2-18:1, 3-18:1) + H2O => H+ + oleate + diglyceride (1-16:1, 2-18:1) in the lipid particle. TAG lipase (1-16:1, 2-18:1, 3-18:1), lipid particle (EC 3.1.1.-, 3.1.1.3), encoded by KQC41069.1 or KQC42058.1 or KQC42546.1 or KQC45605.1. Included by getModelFromHomology
- triglyceride (1-18:0, 2-18:1, 3-16:0) + H2O => H+ + palmitate + diglyceride (1-18:0, 2-18:1) in the lipid particle. TAG lipase (1-18:0, 2-18:1, 3-16:0), lipid particle (EC 3.1.1.-, 3.1.1.3), encoded by KQC41069.1 or KQC42058.1 or KQC42546.1 or KQC45605.1. Included by getModelFromHomology
- triglyceride (1-18:0, 2-18:1, 3-16:1) + H2O => H+ + palmitoleate + diglyceride (1-18:0, 2-18:1) in the lipid particle. TAG lipase (1-18:0, 2-18:1, 3-16:1), lipid particle (EC 3.1.1.-, 3.1.1.3), encoded by KQC41069.1 or KQC42058.1 or KQC42546.1 or KQC45605.1. Included by getModelFromHomology
- triglyceride (1-18:0, 2-18:1, 3-18:0) + H2O => H+ + stearate + diglyceride (1-18:0, 2-18:1) in the lipid particle. TAG lipase (1-18:0, 2-18:1, 3-18:0), lipid particle (EC 3.1.1.-, 3.1.1.3), encoded by KQC41069.1 or KQC42058.1 or KQC42546.1 or KQC45605.1. Included by getModelFromHomology
- triglyceride (1-18:0, 2-18:1, 3-18:1) + H2O => H+ + oleate + diglyceride (1-18:0, 2-18:1) in the lipid particle. TAG lipase (1-18:0, 2-18:1, 3-18:1), lipid particle (EC 3.1.1.-, 3.1.1.3), encoded by KQC41069.1 or KQC42058.1 or KQC42546.1 or KQC45605.1. Included by getModelFromHomology
- triglyceride (1-18:1, 2-18:1, 3-16:0) + H2O => H+ + palmitate + diglyceride (1-18:1, 2-18:1) in the lipid particle. TAG lipase (1-18:1, 2-18:1, 3-16:0), lipid particle (EC 3.1.1.-, 3.1.1.3), encoded by KQC41069.1 or KQC42058.1 or KQC42546.1 or KQC45605.1. Included by getModelFromHomology
- triglyceride (1-18:1, 2-18:1, 3-16:1) + H2O => H+ + palmitoleate + diglyceride (1-18:1, 2-18:1) in the lipid particle. TAG lipase (1-18:1, 2-18:1, 3-16:1), lipid particle (EC 3.1.1.-, 3.1.1.3), encoded by KQC41069.1 or KQC42058.1 or KQC42546.1 or KQC45605.1. Included by getModelFromHomology
- triglyceride (1-18:1, 2-18:1, 3-18:0) + H2O => H+ + stearate + diglyceride (1-18:1, 2-18:1) in the lipid particle. TAG lipase (1-18:1, 2-18:1, 3-18:0), lipid particle (EC 3.1.1.-, 3.1.1.3), encoded by KQC41069.1 or KQC42058.1 or KQC42546.1 or KQC45605.1. Included by getModelFromHomology
- triglyceride (1-18:1, 2-18:1, 3-18:1) + H2O => H+ + oleate + diglyceride (1-18:1, 2-18:1) in the lipid particle. TAG lipase (1-18:1, 2-18:1, 3-18:1), lipid particle (EC 3.1.1.-, 3.1.1.3), encoded by KQC41069.1 or KQC42058.1 or KQC42546.1 or KQC45605.1. Included by getModelFromHomology
- H2O + phosphatidylcholine (1-16:0, 2-16:1) => H+ + palmitoleate + 1-acylglycerophosphocholine (16:0) in the lipid particle. PC phospholipase A2 (1-16:0, 2-16:1), lipid particle (EC 3.1.1.3), encoded by KQC41069.1 or KQC42546.1. Included by getModelFromHomology
- H2O + phosphatidylcholine (1-16:1, 2-16:1) => H+ + palmitoleate + 1-acylglycerophosphocholine (16:1) in the lipid particle. PC phospholipase A2 (1-16:1, 2-16:1), lipid particle (EC 3.1.1.3), encoded by KQC41069.1 or KQC42546.1. Included by getModelFromHomology
- H2O + phosphatidylcholine (1-18:0, 2-16:1) => H+ + palmitoleate + 1-acylglycerophosphocholine (18:0) in the lipid particle. PC phospholipase A2 (1-18:0, 2-16:1), lipid particle (EC 3.1.1.3), encoded by KQC41069.1 or KQC42546.1. Included by getModelFromHomology
- H2O + phosphatidylcholine (1-18:1, 2-16:1) => H+ + palmitoleate + 1-acylglycerophosphocholine (18:1) in the lipid particle. PC phospholipase A2 (1-18:1, 2-16:1), lipid particle (EC 3.1.1.3), encoded by KQC41069.1 or KQC42546.1. Included by getModelFromHomology
- H2O + phosphatidylcholine (1-16:0, 2-18:1) => H+ + oleate + 1-acylglycerophosphocholine (16:0) in the lipid particle. PC phospholipase A2 (1-16:0, 2-18:1), lipid particle (EC 3.1.1.3), encoded by KQC41069.1 or KQC42546.1. Included by getModelFromHomology
- H2O + phosphatidylcholine (1-16:1, 2-18:1) => H+ + oleate + 1-acylglycerophosphocholine (16:1) in the lipid particle. PC phospholipase A2 (1-16:1, 2-18:1), lipid particle (EC 3.1.1.3), encoded by KQC41069.1 or KQC42546.1. Included by getModelFromHomology
- H2O + phosphatidylcholine (1-18:0, 2-18:1) => H+ + oleate + 1-acylglycerophosphocholine (18:0) in the lipid particle. PC phospholipase A2 (1-18:0, 2-18:1), lipid particle (EC 3.1.1.3), encoded by KQC41069.1 or KQC42546.1. Included by getModelFromHomology
- H2O + phosphatidylcholine (1-18:1, 2-18:1) => H+ + oleate + 1-acylglycerophosphocholine (18:1) in the lipid particle. PC phospholipase A2 (1-18:1, 2-18:1), lipid particle (EC 3.1.1.3), encoded by KQC41069.1 or KQC42546.1. Included by getModelFromHomology
- H2O + phosphatidylethanolamine (1-16:0, 2-16:1) => H+ + palmitoleate + 1-acylglycerophosphoethanolamine (16:0) in the lipid particle. PE phospholipase A2 (1-16:0, 2-16:1), lipid particle (EC 3.1.1.3), encoded by KQC41069.1 or KQC42546.1. Included by getModelFromHomology
- H2O + phosphatidylethanolamine (1-16:1, 2-16:1) => H+ + palmitoleate + 1-acylglycerophosphoethanolamine (16:1) in the lipid particle. PE phospholipase A2 (1-16:1, 2-16:1), lipid particle (EC 3.1.1.3), encoded by KQC41069.1 or KQC42546.1. Included by getModelFromHomology
- H2O + phosphatidylethanolamine (1-18:0, 2-16:1) => H+ + palmitoleate + 1-acylglycerophosphoethanolamine (18:0) in the lipid particle. PE phospholipase A2 (1-18:0, 2-16:1), lipid particle (EC 3.1.1.3), encoded by KQC41069.1 or KQC42546.1. Included by getModelFromHomology
- H2O + phosphatidylethanolamine (1-18:1, 2-16:1) => H+ + palmitoleate + 1-acylglycerophosphoethanolamine (18:1) in the lipid particle. PE phospholipase A2 (1-18:1, 2-16:1), lipid particle (EC 3.1.1.3), encoded by KQC41069.1 or KQC42546.1. Included by getModelFromHomology
- H2O + phosphatidylethanolamine (1-16:0, 2-18:1) => H+ + oleate + 1-acylglycerophosphoethanolamine (16:0) in the lipid particle. PE phospholipase A2 (1-16:0, 2-18:1), lipid particle (EC 3.1.1.3), encoded by KQC41069.1 or KQC42546.1. Included by getModelFromHomology
- H2O + phosphatidylethanolamine (1-16:1, 2-18:1) => H+ + oleate + 1-acylglycerophosphoethanolamine (16:1) in the lipid particle. PE phospholipase A2 (1-16:1, 2-18:1), lipid particle (EC 3.1.1.3), encoded by KQC41069.1 or KQC42546.1. Included by getModelFromHomology
- H2O + phosphatidylethanolamine (1-18:0, 2-18:1) => H+ + oleate + 1-acylglycerophosphoethanolamine (18:0) in the lipid particle. PE phospholipase A2 (1-18:0, 2-18:1), lipid particle (EC 3.1.1.3), encoded by KQC41069.1 or KQC42546.1. Included by getModelFromHomology
- H2O + phosphatidylethanolamine (1-18:1, 2-18:1) => H+ + oleate + 1-acylglycerophosphoethanolamine (18:1) in the lipid particle. PE phospholipase A2 (1-18:1, 2-18:1), lipid particle (EC 3.1.1.3), encoded by KQC41069.1 or KQC42546.1. Included by getModelFromHomology